One subsystem of SRR9220403.asm1 (Gibbons-Lab/2021_microbiome_course_data), a genome-scale metabolic model of an organism or community that the file does not name: 8 reactions and 15 genes.
The model file names no subsystems; reactions are grouped by the subsystem or pathway that their identifiers have in BiGG, VMH, KEGG or MetaCyc, so a group may be only a fragment of its pathway.

1. Aminoacetaldehyde CO2 ligase  spontaneous reaction
   2-Aminomalonate semialdehyde + H+ => Aminoacetaldehyde + CO2  (cytosol)
   Genes: none (spontaneous)

2. CHOLD3
   Choline + NADP+ => Betaine aldehyde + H+ + NADPH  (cytosol)
   Genes: k141_42_11 or k141_435_48

3. Betaine-aldehyde dehydrogenase, EC 1.2.1.8
   Betaine aldehyde + H2O + NAD+ => Glycine betaine + 2 H+ + NADH  (cytosol)
   Genes: k141_103_55 or k141_23_33 or k141_39_16 or k141_761_51
   Rhea 15305, 15306; KEGG R02565; MetaNetX MNXR96237

4. DABAAT, EC 2.6.1.76
   L-2,4-Diaminobutanoate + 2-Oxoglutarate + H+ => L-Aspartate 4-semialdehyde + L-Glutamate  (cytosol)
   Genes: k141_607_6
   Rhea 11160, 11161; KEGG R06977; MetaNetX MNXR97074

5. Glycine-cleavage complex, EC 1.4.4.2
   Glycine + H+ + Lipoylprotein S2X => S Aminomethyldihydrolipoylprotein CH6NS2X + CO2  (cytosol)
   Genes: k141_362_23 or (k141_362_21 and k141_362_23) or (k141_362_22 and k141_362_23) or (k141_362_22 and k141_362_23 and k141_750_21)
   KEGG R03425; MetaNetX MNXR100067

6. 2-Oxobutanoate dehydrogenase, cytosolic
   2-Oxobutanoate + CoA + NAD+ => CO2 + NADH + Propanoyl-CoA  (cytosol)
   Genes: (k141_701_3 and k141_750_22) or (k141_750_21 and k141_750_22)
   Rhea 33223, 33224; MetaNetX MNXR102133

7. Serine racemase, EC 5.1.1.10, 5.1.1.18
   L-Serine <=> D-Serine  (cytosol)
   Genes: k141_266_20
   Rhea 10980, 10981; KEGG R00589; MetaNetX MNXR104348

8. L-serine ammonia-lyase, EC 4.3.1.15, 4.3.1.17, 4.3.1.19
   L-Serine => H+ + Ammonia + Pyruvate  (cytosol)
   Genes: k141_209_8
   Rhea 19169, 19170; KEGG R00220, R00223; MetaNetX MNXR104339

Subsystem: Glycine, serine and threonine metabolism